One subsystem of Gut microbiome atlas model msp_1081, a genome-scale metabolic model of Fusobacterium gonidiaformans (metagenomic species pangenome msp_1081): 20 reactions.
The model file names no subsystems; reactions are grouped by the subsystem or pathway that their identifiers have in BiGG, VMH, KEGG or MetaCyc, so a group may be only a fragment of its pathway.

1. L-Serine hydro-lyase (deaminating), EC 4.3.1.17
   L-Serine <=> H2O + Dehydroalanine  (cytosol)

2. 5-Methyltetrahydrofolate:L-homocysteine S-methyltransferase, EC 2.1.1.13, 2.1.1.14
   5-Methyltetrahydrofolate + Homocysteine => L-Methionine + Tetrahydrofolate  (cytosol)

3. ATP:L-methione S-adenosyltransferase, EC 2.5.1.6
   H2O + ATP + L-Methionine <=> Phosphate + PPi + S-Adenosyl-L-methionine  (cytosol)

4. S-Adenosyl-L-methionine:DNA (cytosine-5-)-methyltransferase, EC 2.1.1.37
   S-Adenosyl-L-methionine + DNA cytosine => S-Adenosyl-homocysteine + H+ + DNA 5-methylcytosine  (cytosol)

5. S-Adenosyl-L-homocysteine homocysteinylribohydrolase, EC 3.2.2.9
   H2O + S-Adenosyl-homocysteine <=> Adenine + S-Ribosylhomocysteine  (cytosol)

6. Methylthioadenosine methylthioribohydrolase, EC 3.2.2.16, 3.2.2.9
   H2O + 5-Methylthioadenosine <=> Adenine + 5-Methylthio-D-ribose  (cytosol)

7. L-Methionine methanethiol-lyase (deaminating), EC 4.4.1.11
   H2O + L-Methionine <=> NH3 + 2-Oxobutyrate + MTTL  (cytosol)

8. 2-keto-4-methylthiobutyrate transamination, EC 2.6.1.5, 2.6.1.57
   L-Glutamate + 4-methylthio 2-oxobutyrate <=> 2-Oxoglutarate + L-Methionine  (cytosol)

9. L-Cysteine:2-oxoglutarate aminotransferase, EC 2.6.1.3, 2.6.1.1
   2-Oxoglutarate + L-Cysteine <=> L-Glutamate + Mercaptopyruvate  (cytosol)

10. L-Cysteate:2-oxoglutarate aminotransferase, EC 2.6.1.1
   2-Oxoglutarate + L-Cysteate <=> L-Glutamate + 3-Sulfopyruvate  (cytosol)

11. 3-Sulfino-L-alanine:2-oxoglutarate aminotransferase, EC 2.6.1.1
   L-Glutamate + 3-Sulfinopyruvate => 2-Oxoglutarate + 3-Sulfinoalanine  (cytosol)

12. 3-Mercaptolactate:NAD+ oxidoreductase, EC 1.1.1.27
   NADH + H+ + Mercaptopyruvate => NAD + 3-Mercaptolactate  (cytosol)

13. 3-Mercaptopyruvate:cyanide sulfurtransferase, EC 2.8.1.2
   Sulfite + Mercaptopyruvate => Pyruvate + H+ + H2S2O3  (cytosol)

14. L-Cystine Lysteine-lyase (deaminating), EC 4.4.1.1, 4.4.1.8
   H2O + L-Cystine <=> NH3 + Pyruvate + Thiocysteine  (cytosol)

15. L-methionine:oxidized-thioredoxin S-oxidoreductase, EC 1.8.4.13, 1.8.4.14
   L-Methionine S-oxide + trdrd => H2O + L-Methionine + trdox  (cytosol)

16. L-cysteate bisulfite-lyase (deaminating), EC 4.4.1.25
   H2O + L-Cysteate => NH3 + Pyruvate + Sulfite  (cytosol)

17. L-Cysteine L-homocysteine-lyase (deaminating), EC 4.1.99.1, 4.4.1.1, 4.4.1.8
   H2O + L-Cysteine => NH3 + Pyruvate + H2S  (cytosol)

18. O3-Acetyl-L-serine acetate-lyase (adding hydrogen sulfide), EC 2.5.1.47, 2.5.1.65, 4.2.99.8
   H2S + O-Acetyl-L-serine => Acetate + H+ + L-Cysteine  (cytosol)

19. O-Acetyl-L-homoserine succinate-lyase (adding cysteine), EC 2.5.1.49, 4.2.99.9
   L-Cysteine + O-Acetyl-L-homoserine <=> Acetate + Cystathionine  (cytosol)

20. L-Cysteine:oxygen oxidoreductase, EC 1.13.11.20
   O2 + L-Cysteine => H+ + 3-Sulfinoalanine  (cytosol)

Subsystem: Cysteine and methionine metabolism